(R)-cysteate degradation in Blautia producta
Subsystem of YL58 (AGStecher/OMM12-Resource), a genome-scale metabolic model of Blautia producta. It holds 8 reactions and 2 genes.

- 2-Oxoglutarate + L-Aspartate <=> L-Glutamate + Oxaloacetate in the cytosol. L-Aspartate:2-oxoglutarate aminotransferase (EC 2.6.1.1), encoded by QQQ92726_1. KEGG R00355; MetaNetX MNXR96079.
- 2-Oxoglutarate + L-Phenylalanine <=> L-Glutamate + Phenylpyruvate in the cytosol. L-Phenylalanine:2-oxoglutarate aminotransferase (EC 2.6.1.1, 2.6.1.57, 2.6.1.27), encoded by QQQ92726_1. MetaNetX MNXR102631.
- 2-Oxoglutarate + L-Tyrosine <=> L-Glutamate + p-hydroxyphenylpyruvate in the cytosol. L-Tyrosine:2-oxoglutarate aminotransferase (EC 2.6.1.1), encoded by QQQ92726_1. KEGG R00734; MetaNetX MNXR105000.
- 2-Oxoglutarate + L-Cysteine <=> L-Glutamate + Mercaptopyruvate in the cytosol. L-Cysteine:2-oxoglutarate aminotransferase (EC 2.6.1.1), encoded by QQQ92726_1. KEGG R00895, R00896; MetaNetX MNXR96990.
- 2-Oxoglutarate + L-Cysteate <=> L-Glutamate + 3-Sulfopyruvate in the cytosol. L-Cysteate:2-oxoglutarate aminotransferase (EC 2.6.1.1), encoded by QQQ92726_1. KEGG R02433; MetaNetX MNXR95161.
- 2-Oxoglutarate + 3-Sulfinoalanine <=> L-Glutamate + 3-Sulfinopyruvate in the cytosol. 3-Sulfino-L-alanine:2-oxoglutarate aminotransferase (EC 2.6.1.1), encoded by QQQ92726_1. KEGG R02619; MetaNetX MNXR107620.
- 2-Oxoglutarate + (2S,4R)-2-amino-4-hydroxypentanedioate <=> L-Glutamate + (2R)-2-hydroxy-4-oxopentanedioate in the cytosol. L-erythro-4-Hydroxyglutamate:2-oxoglutarate aminotransferase (EC 2.6.1.1), encoded by QQQ92726_1.
- NAD + (2R)-3-Sulfolactate <=> H+ + NADH + 3-Sulfopyruvate in the cytosol. (R)-2-hydroxyacid:NAD+ oxidoreductase (EC 1.1.1.337), encoded by QQQ93709_1. KEGG R07136; MetaNetX MNXR110837.